Pathway: Fatty acid metabolism - Corvus brachyrhynchos (American crow) (part 2 of 2)
KEGG pathway cbrc01212
Organism: Corvus brachyrhynchos (American crow) (Eukaryotes > Animals > Birds > Passeriformes)
Genes are placed on KEGG's reference pathway by orthology. The organism may not use every step.

beta-Oxidation (module M00087, complete in this genome)
25) Butanoyl-CoA <=> Crotonoyl-CoA. Butanoyl-CoA + FAD <=> FADH2 + Crotonoyl-CoA (R01175, EC 1.3.3.6, 1.3.8.1, 1.3.8.7). Catalysed by acyl-CoA oxidase: ACOX1, ACOX3; butyryl-CoA dehydrogenase: ACADS; acyl-CoA dehydrogenase: ACADM, 103618642; short-chain 2-methylacyl-CoA dehydrogenase: ACADSB.
26) Crotonoyl-CoA <=> (S)-3-Hydroxybutanoyl-CoA. (S)-3-Hydroxybutanoyl-CoA <=> Crotonoyl-CoA + H2O (R03026, EC 4.2.1.17). Catalysed by enoyl-CoA hydratase: ECHS1; enoyl-CoA hydratase / 3-hydroxyacyl-CoA dehydrogenase / 3,2-trans-enoyl-CoA isomerase: EHHADH; enoyl-CoA hydratase / long-chain 3-hydroxyacyl-CoA dehydrogenase: HADHA.
27) (S)-3-Hydroxybutanoyl-CoA <=> Acetoacetyl-CoA. (S)-3-Hydroxybutanoyl-CoA + NAD+ <=> Acetoacetyl-CoA + NADH + H+ (R01975, EC 1.1.1.35). Catalysed by 3-hydroxyacyl-CoA dehydrogenase: HADH; enoyl-CoA hydratase / 3-hydroxyacyl-CoA dehydrogenase / 3,2-trans-enoyl-CoA isomerase: EHHADH.
28) Acetoacetyl-CoA <=> Acetyl-CoA. 2 Acetyl-CoA <=> CoA + Acetoacetyl-CoA (R00238, EC 2.3.1.16, 2.3.1.9). Catalysed by acetyl-CoA C-acetyltransferase: ACAT1, ACAT2; acetyl-CoA acyltransferase 2: ACAA2; acetyl-CoA acyltransferase: HADHB; acetyl-CoA acyltransferase 1: ACAA1.

Fatty acid elongation in mitochondria (module M00085, complete in this genome)
1) Acyl-CoA + Acetyl-CoA => 3-Oxoacyl-CoA. Acyl-CoA + Acetyl-CoA <=> CoA + 3-Oxoacyl-CoA (R00391, EC 2.3.1.16). Catalysed by acetyl-CoA acyltransferase 2: ACAA2; acetyl-CoA acyltransferase: HADHB.
2) 3-Oxoacyl-CoA => (3S)-3-Hydroxyacyl-CoA. (3S)-3-Hydroxyacyl-CoA + NAD+ <=> 3-Oxoacyl-CoA + NADH + H+ (R01778, EC 1.1.1.211, 1.1.1.35). Catalysed by 3-hydroxyacyl-CoA dehydrogenase: HADH; enoyl-CoA hydratase / long-chain 3-hydroxyacyl-CoA dehydrogenase: HADHA.
3) (3S)-3-Hydroxyacyl-CoA => trans-2,3-Dehydroacyl-CoA. (3S)-3-Hydroxyacyl-CoA <=> trans-2,3-Dehydroacyl-CoA + H2O (R02685, EC 4.2.1.17). Catalysed by enoyl-CoA hydratase: ECHS1; enoyl-CoA hydratase / long-chain 3-hydroxyacyl-CoA dehydrogenase: HADHA.
4) trans-2,3-Dehydroacyl-CoA => Acyl-CoA. Acyl-CoA + NADP+ <=> trans-2,3-Dehydroacyl-CoA + NADPH + H+ (R07162, EC 1.3.1.38). Catalysed by mitochondrial enoyl-[acyl-carrier protein] reductase / trans-2-enoyl-CoA reductase: MECR.
5) From the substrate of step 1: Butanoyl-CoA + Acetyl-CoA <=> 3-Oxohexanoyl-CoA. Reaction R01177 (ACAT1, ACAT2, ACAA2, HADHB, ACAA1), as in step 24 of module M00087.
6) 3-Oxohexanoyl-CoA <=> (S)-Hydroxyhexanoyl-CoA. Reaction R04748 (HADH, EHHADH, HADHA), as in step 23 of module M00087.
7) (S)-Hydroxyhexanoyl-CoA <=> trans-Hex-2-enoyl-CoA. Reaction R04749 (ECHS1, EHHADH, HADHA), as in step 22 of module M00087.
8) trans-Hex-2-enoyl-CoA => Hexanoyl-CoA. trans-Hex-2-enoyl-CoA + NADPH + H+ <=> Hexanoyl-CoA + NADP+ (R06985, EC 1.3.1.38). Catalysed by mitochondrial enoyl-[acyl-carrier protein] reductase / trans-2-enoyl-CoA reductase: MECR.
9) Hexanoyl-CoA + Acetyl-CoA <=> 3-Oxooctanoyl-CoA. Reaction R04747 (ACAA2, HADHB, ACAA1), as in step 20 of module M00087.
10) 3-Oxooctanoyl-CoA <=> (S)-3-Hydroxyoctanoyl-CoA. Reaction R04745 (HADH, EHHADH, HADHA), as in step 19 of module M00087.
11) (S)-3-Hydroxyoctanoyl-CoA <=> trans-Oct-2-enoyl-CoA. Reaction R04746 (ECHS1, EHHADH, HADHA), as in step 18 of module M00087.
12) trans-Oct-2-enoyl-CoA => Octanoyl-CoA. Octanoyl-CoA + NADP+ <=> trans-Oct-2-enoyl-CoA + NADPH + H+ (R03776, EC 1.3.1.38). Catalysed by mitochondrial enoyl-[acyl-carrier protein] reductase / trans-2-enoyl-CoA reductase: MECR.
13) Octanoyl-CoA + Acetyl-CoA <=> 3-Oxodecanoyl-CoA. Reaction R03778 (ACAA2, HADHB, ACAA1), as in step 16 of module M00087.
14) 3-Oxodecanoyl-CoA <=> (S)-Hydroxydecanoyl-CoA. Reaction R04743 (HADH, EHHADH, HADHA), as in step 15 of module M00087.
15) (S)-Hydroxydecanoyl-CoA <=> trans-Dec-2-enoyl-CoA. Reaction R04744 (ECHS1, EHHADH, HADHA), as in step 14 of module M00087.
16) trans-Dec-2-enoyl-CoA => Decanoyl-CoA. Decanoyl-CoA + NADP+ <=> trans-Dec-2-enoyl-CoA + NADPH + H+ (R04753, EC 1.3.1.38). Catalysed by mitochondrial enoyl-[acyl-carrier protein] reductase / trans-2-enoyl-CoA reductase: MECR.
17) Decanoyl-CoA + Acetyl-CoA <=> 3-Oxododecanoyl-CoA. Reaction R04742 (ACAA2, HADHB, ACAA1), as in step 12 of module M00087.
18) 3-Oxododecanoyl-CoA <=> (S)-3-Hydroxydodecanoyl-CoA. Reaction R04741 (HADH, EHHADH, HADHA), as in step 11 of module M00087.
19) (S)-3-Hydroxydodecanoyl-CoA <=> 2-trans-Dodecenoyl-CoA. Reaction R04170 (ECHS1, EHHADH, HADHA), as in step 10 of module M00087.
20) 2-trans-Dodecenoyl-CoA => Lauroyl-CoA. Lauroyl-CoA + NADP+ <=> 2-trans-Dodecenoyl-CoA + NADPH + H+ (R03856, EC 1.3.1.38). Catalysed by mitochondrial enoyl-[acyl-carrier protein] reductase / trans-2-enoyl-CoA reductase: MECR.
21) Lauroyl-CoA + Acetyl-CoA <=> 3-Oxotetradecanoyl-CoA. Reaction R03858 (ACAA2, HADHB, ACAA1), as in step 8 of module M00087.
22) 3-Oxotetradecanoyl-CoA <=> (S)-3-Hydroxytetradecanoyl-CoA. Reaction R04739 (HADH, EHHADH, HADHA), as in step 7 of module M00087.
23) (S)-3-Hydroxytetradecanoyl-CoA <=> trans-Tetradec-2-enoyl-CoA. Reaction R04740 (ECHS1, EHHADH, HADHA), as in step 6 of module M00087.
24) trans-Tetradec-2-enoyl-CoA => Tetradecanoyl-CoA. Tetradecanoyl-CoA + NADP+ <=> trans-Tetradec-2-enoyl-CoA + NADPH + H+ (R03989, EC 1.3.1.38). Catalysed by mitochondrial enoyl-[acyl-carrier protein] reductase / trans-2-enoyl-CoA reductase: MECR.
25) Tetradecanoyl-CoA + Acetyl-CoA <=> 3-Oxopalmitoyl-CoA. Reaction R03991 (ACAA2, HADHB, ACAA1), as in step 4 of module M00087.
26) 3-Oxopalmitoyl-CoA <=> (S)-3-Hydroxyhexadecanoyl-CoA. Reaction R04737 (HADH, EHHADH, HADHA), as in step 3 of module M00087.
27) (S)-3-Hydroxyhexadecanoyl-CoA <=> trans-Hexadec-2-enoyl-CoA. Reaction R04738 (ECHS1, EHHADH, HADHA), as in step 2 of module M00087.
28) trans-Hexadec-2-enoyl-CoA => Palmitoyl-CoA. Palmitoyl-CoA + NADP+ <=> trans-Hexadec-2-enoyl-CoA + NADPH + H+ (R01278, EC 1.3.1.38). Catalysed by mitochondrial enoyl-[acyl-carrier protein] reductase / trans-2-enoyl-CoA reductase: MECR.

beta-Oxidation, peroxisome, VLCFA (module M00861, complete in this genome)
1) (6Z,9Z,12Z,15Z,18Z,21Z)-Tetracosahexaenoyl-CoA => (2E,6Z,9Z,12Z,15Z,18Z,21Z)-Tetracosaheptaenoyl-CoA. (6Z,9Z,12Z,15Z,18Z,21Z)-Tetracosahexaenoyl-CoA + Oxygen <=> (2E,6Z,9Z,12Z,15Z,18Z,21Z)-Tetracosaheptaenoyl-CoA + Hydrogen peroxide (R07934, EC 1.3.3.6). Catalysed by acyl-CoA oxidase: ACOX1, ACOX3.
2) (2E,6Z,9Z,12Z,15Z,18Z,21Z)-Tetracosaheptaenoyl-CoA => (3R,6Z,9Z,12Z,15Z,18Z,21Z)-3-Hydroxytetracosahexaenoyl-CoA. (3R,6Z,9Z,12Z,15Z,18Z,21Z)-3-Hydroxytetracosahexaenoyl-CoA <=> (2E,6Z,9Z,12Z,15Z,18Z,21Z)-Tetracosaheptaenoyl-CoA + H2O (R07935, EC 4.2.1.119). Catalysed by (3R)-3-hydroxyacyl-CoA dehydrogenase / 3a,7a,12a-trihydroxy-5b-cholest-24-enoyl-CoA hydratase / enoyl-CoA hydratase 2: HSD17B4 (103611629).
3) (3R,6Z,9Z,12Z,15Z,18Z,21Z)-3-Hydroxytetracosahexaenoyl-CoA => (6Z,9Z,12Z,15Z,18Z,21Z)-3-Oxotetracosahexaenoyl-CoA. (3R,6Z,9Z,12Z,15Z,18Z,21Z)-3-Hydroxytetracosahexaenoyl-CoA + NAD+ <=> (6Z,9Z,12Z,15Z,18Z,21Z)-3-Oxotetracosahexaenoyl-CoA + NADH + H+ (R07936, EC 1.1.1.-). Catalysed by (3R)-3-hydroxyacyl-CoA dehydrogenase / 3a,7a,12a-trihydroxy-5b-cholest-24-enoyl-CoA hydratase / enoyl-CoA hydratase 2: HSD17B4.
4) (6Z,9Z,12Z,15Z,18Z,21Z)-3-Oxotetracosahexaenoyl-CoA => (4Z,7Z,10Z,13Z,16Z,19Z)-Docosahexaenoyl-CoA. (4Z,7Z,10Z,13Z,16Z,19Z)-Docosahexaenoyl-CoA + Acetyl-CoA <=> CoA + (6Z,9Z,12Z,15Z,18Z,21Z)-3-Oxotetracosahexaenoyl-CoA (R07937, EC 2.3.1.16, 2.3.1.176). Catalysed by acetyl-CoA acyltransferase 1: ACAA1; sterol carrier protein 2: SCP2 (103615085).
5) New starting compound: (6Z,9Z,12Z,15Z,18Z)-Tetracosapentaenoyl-CoA => (2E,6Z,9Z,12Z,15Z,18Z)-Tetracosahexaenoyl-CoA. (6Z,9Z,12Z,15Z,18Z)-Tetracosapentaenoyl-CoA + Oxygen <=> (2E,6Z,9Z,12Z,15Z,18Z)-Tetracosahexaenoyl-CoA + Hydrogen peroxide (R07950, EC 1.3.3.6). Catalysed by acyl-CoA oxidase: ACOX1, ACOX3.
6) (2E,6Z,9Z,12Z,15Z,18Z)-Tetracosahexaenoyl-CoA => (3R,6Z,9Z,12Z,15Z,18Z)-3-Hydroxytetracosapentaenoyl-CoA. (3R,6Z,9Z,12Z,15Z,18Z)-3-Hydroxytetracosapentaenoyl-CoA <=> (2E,6Z,9Z,12Z,15Z,18Z)-Tetracosahexaenoyl-CoA + H2O (R07951, EC 4.2.1.119). Catalysed by (3R)-3-hydroxyacyl-CoA dehydrogenase / 3a,7a,12a-trihydroxy-5b-cholest-24-enoyl-CoA hydratase / enoyl-CoA hydratase 2: HSD17B4.
7) (3R,6Z,9Z,12Z,15Z,18Z)-3-Hydroxytetracosapentaenoyl-CoA => (6Z,9Z,12Z,15Z,18Z)-3-Oxotetracosapentaenoyl-CoA. (3R,6Z,9Z,12Z,15Z,18Z)-3-Hydroxytetracosapentaenoyl-CoA + NAD+ <=> (6Z,9Z,12Z,15Z,18Z)-3-Oxotetracosapentaenoyl-CoA + NADH + H+ (R07952, EC 1.1.1.-). Catalysed by (3R)-3-hydroxyacyl-CoA dehydrogenase / 3a,7a,12a-trihydroxy-5b-cholest-24-enoyl-CoA hydratase / enoyl-CoA hydratase 2: HSD17B4.
8) (6Z,9Z,12Z,15Z,18Z)-3-Oxotetracosapentaenoyl-CoA => (4Z,7Z,10Z,13Z,16Z)-Docosapentaenoyl-CoA. (4Z,7Z,10Z,13Z,16Z)-Docosapentaenoyl-CoA + Acetyl-CoA <=> CoA + (6Z,9Z,12Z,15Z,18Z)-3-Oxotetracosapentaenoyl-CoA (R07953, EC 2.3.1.16, 2.3.1.176). Catalysed by acetyl-CoA acyltransferase 1: ACAA1; sterol carrier protein 2: SCP2.

Fatty acid biosynthesis, initiation (module M00082, complete in this genome)
1) Acetyl-CoA => Malonyl-CoA. ATP + Acetyl-CoA + HCO3- <=> ADP + Orthophosphate + Malonyl-CoA (R00742, EC 6.4.1.2). Catalysed by acetyl-CoA carboxylase / biotin carboxylase 1: ACACA (103613379).
2) Malonyl-CoA => Malonyl-[acyl-carrier protein]. Malonyl-CoA + Acyl-carrier protein <=> CoA + Malonyl-[acyl-carrier protein] (R01626, EC 2.3.1.39, 2.3.1.85). Catalysed by [acyl-carrier-protein] S-malonyltransferase: MCAT (103623376); fatty acid synthase, animal type: FASN.
3) From the substrate of step 1: Acetyl-CoA => Acetyl-[acyl-carrier protein]. Acetyl-CoA + Acyl-carrier protein <=> CoA + Acetyl-[acyl-carrier protein] (R01624, EC 2.3.1.85). Catalysed by fatty acid synthase, animal type: FASN.
4) Acetyl-[acyl-carrier protein] + Malonyl-[acyl-carrier protein] => Acetoacetyl-[acp]. Reaction R04355 (FASN, OXSM), as in step 1 of module M00083.

Further reactions
Hexadecanoic acid => Palmitoyl-CoA. ATP + Hexadecanoic acid + CoA <=> AMP + Palmitoyl-CoA + Diphosphate (R01280, EC 6.2.1.3). Catalysed by long-chain-fatty-acid---CoA ligase: ACSL3 (103611994), ACSL5 (103616273), ACSL4 (103621655), ACSL1 (103622491), ACSL6 (103624213); long-chain-fatty-acid---CoA ligase: ACSBG2 (103622104), ACSBG1 (103622968).
Hexadecanoyl-[acp] => Hexadecanoic acid. Hexadecanoyl-[acp] + H2O <=> Acyl-carrier protein + Hexadecanoic acid (R01706, EC 2.3.1.85). Catalysed by fatty acid synthase, animal type: FASN.
Hexadecanoyl-[acp] => 3-Oxostearoyl-[acp]. Hexadecanoyl-[acp] + Malonyl-[acyl-carrier protein] <=> 3-Oxostearoyl-[acp] + Acyl-carrier protein + CO2 (R07762, EC 2.3.1.179, 2.3.1.199). Catalysed by 3-oxoacyl-[acyl-carrier-protein] synthase II: OXSM; elongation of very long chain fatty acids protein 6: ELOVL6 (103617335), 103624583.
Palmitoyl-CoA => Hexadecanoic acid. Palmitoyl-CoA + H2O <=> CoA + Hexadecanoic acid (R01274, EC 3.1.2.22). Catalysed by palmitoyl-protein thioesterase: PPT1 (103616835).
Palmitoyl-CoA => 3-Oxostearoyl-CoA. Malonyl-CoA + Palmitoyl-CoA <=> 3-Oxostearoyl-CoA + CoA + CO2 (R07758, EC 2.3.1.199). Catalysed by elongation of very long chain fatty acids protein 6: ELOVL6, 103624583.
3-Oxostearoyl-CoA => 3-Hydroxyoctadecanoyl-CoA. 3-Oxostearoyl-CoA + NADPH + H+ <=> 3-Hydroxyoctadecanoyl-CoA + NADP+ (R07759, EC 1.1.1.330). Catalysed by 17beta-estradiol 17-dehydrogenase / very-long-chain 3-oxoacyl-CoA reductase: HSD17B12 (103620912).
3-Hydroxyoctadecanoyl-CoA => (2E)-Octadecenoyl-CoA. 3-Hydroxyoctadecanoyl-CoA <=> (2E)-Octadecenoyl-CoA + H2O (R07760, EC 4.2.1.134). Catalysed by very-long-chain (3R)-3-hydroxyacyl-CoA dehydratase: HACD1 (103612266), HACD4 (103613119), HACD2 (103619681), HACD3 (103619957).
(2E)-Octadecenoyl-CoA => Stearoyl-CoA. (2E)-Octadecenoyl-CoA + NADPH + H+ <=> Stearoyl-CoA + NADP+ (R07761, EC 1.3.1.93). Catalysed by very-long-chain enoyl-CoA reductase: TECR (103612775).
Links Stearoyl-CoA and Oleoyl-CoA. Stearoyl-CoA + 2 Ferrocytochrome b5 + Oxygen + 2 H+ <=> Oleoyl-CoA + 2 Ferricytochrome b5 + 2 H2O (R02222, EC 1.14.19.1). Catalysed by stearoyl-CoA desaturase (Delta-9 desaturase): SCD5 (103622414), SCD (103624473).
Linoleoyl-CoA => gamma-Linolenoyl-CoA. Linoleoyl-CoA + 2 Ferrocytochrome b5 + Oxygen + 2 H+ <=> gamma-Linolenoyl-CoA + 2 Ferricytochrome b5 + 2 H2O (R03814, EC 1.14.19.3). Catalysed by acyl-CoA 6-desaturase (Delta-6 desaturase): FADS2 (103614698).
(9Z,12Z,15Z)-Octadecatrienoyl-CoA => (6Z,9Z,12Z,15Z)-Octadecatetraenoyl-CoA. (9Z,12Z,15Z)-Octadecatrienoyl-CoA + 2 Ferrocytochrome b5 + Oxygen + 2 H+ <=> (6Z,9Z,12Z,15Z)-Octadecatetraenoyl-CoA + 2 Ferricytochrome b5 + 2 H2O (R07933, EC 1.14.19.3). Catalysed by acyl-CoA 6-desaturase (Delta-6 desaturase): FADS2.
Oleoyl-CoA => (6Z,9Z)-Octadecadienoyl-CoA. Oleoyl-CoA + 2 Ferrocytochrome b5 + Oxygen + 2 H+ <=> (6Z,9Z)-Octadecadienoyl-CoA + 2 Ferricytochrome b5 + 2 H2O (R12167, EC 1.14.19.3). Catalysed by acyl-CoA 6-desaturase (Delta-6 desaturase): FADS2.
L-Palmitoylcarnitine => Palmitoyl-CoA. Palmitoyl-CoA + L-Carnitine <=> CoA + L-Palmitoylcarnitine (R01923, EC 2.3.1.21). Catalysed by carnitine O-palmitoyltransferase 1, liver isoform: CPT1A (103620705); carnitine O-palmitoyltransferase 2: CPT2 (103615087).
(9Z,12Z,15Z,18Z,21Z)-Tetracosapentaenoyl-CoA => (6Z,9Z,12Z,15Z,18Z,21Z)-Tetracosahexaenoyl-CoA. (9Z,12Z,15Z,18Z,21Z)-Tetracosapentaenoyl-CoA + 2 Ferrocytochrome b5 + Oxygen + 2 H+ <=> (6Z,9Z,12Z,15Z,18Z,21Z)-Tetracosahexaenoyl-CoA + 2 Ferricytochrome b5 + 2 H2O (R11110, EC 1.14.19.3). Catalysed by acyl-CoA 6-desaturase (Delta-6 desaturase): FADS2.
(9Z,12Z,15Z,18Z)-Tetracosatetraenoyl-CoA => (6Z,9Z,12Z,15Z,18Z)-Tetracosapentaenoyl-CoA. (9Z,12Z,15Z,18Z)-Tetracosatetraenoyl-CoA + 2 Ferrocytochrome b5 + Oxygen + 2 H+ <=> (6Z,9Z,12Z,15Z,18Z)-Tetracosapentaenoyl-CoA + 2 Ferricytochrome b5 + 2 H2O (R11111, EC 1.14.19.3). Catalysed by acyl-CoA 6-desaturase (Delta-6 desaturase): FADS2.
Icosenoyl-CoA => (8Z,11Z)-Icosadienoyl-CoA. Icosenoyl-CoA + 2 Ferrocytochrome b5 + Oxygen + 2 H+ <=> (8Z,11Z)-Icosadienoyl-CoA + 2 Ferricytochrome b5 + 2 H2O (R12168, EC 1.14.19.3). Catalysed by acyl-CoA 6-desaturase (Delta-6 desaturase): FADS2.
(8Z,11Z)-Icosadienoyl-CoA => (5Z,8Z,11Z)-Icosatrienoyl-CoA. (8Z,11Z)-Icosadienoyl-CoA + 2 Ferrocytochrome b5 + Oxygen + 2 H+ <=> (5Z,8Z,11Z)-Icosatrienoyl-CoA + 2 Ferricytochrome b5 + 2 H2O (R12169, EC 1.14.19.44). Catalysed by acyl-CoA (8-3)-desaturase (Delta-5 desaturase): 103614699, FADS1 (103614730), 103614731.
(11Z,14Z,17Z)-Icosatrienoyl-CoA => (8Z,11Z,14Z,17Z)-Icosatetraenoyl-CoA. (11Z,14Z,17Z)-Icosatrienoyl-CoA + 2 Ferrocytochrome b5 + Oxygen + 2 H+ <=> (8Z,11Z,14Z,17Z)-Icosatetraenoyl-CoA + 2 Ferricytochrome b5 + 2 H2O (R12170, EC 1.14.19.3). Catalysed by acyl-CoA 6-desaturase (Delta-6 desaturase): FADS2.
(8Z,11Z,14Z,17Z)-Icosatetraenoyl-CoA => (5Z,8Z,11Z,14Z,17Z)-Icosapentaenoyl-CoA. (8Z,11Z,14Z,17Z)-Icosatetraenoyl-CoA + 2 Ferrocytochrome b5 + Oxygen + 2 H+ <=> (5Z,8Z,11Z,14Z,17Z)-Icosapentaenoyl-CoA + 2 Ferricytochrome b5 + 2 H2O (R11060, EC 1.14.19.44). Catalysed by acyl-CoA (8-3)-desaturase (Delta-5 desaturase): 103614699, FADS1, 103614731.
(11Z,14Z)-Icosadienoyl-CoA => 8,11,14-Eicosatrienoyl-CoA. (11Z,14Z)-Icosadienoyl-CoA + 2 Ferrocytochrome b5 + Oxygen + 2 H+ <=> 8,11,14-Eicosatrienoyl-CoA + 2 Ferricytochrome b5 + 2 H2O (R12171, EC 1.14.19.3). Catalysed by acyl-CoA 6-desaturase (Delta-6 desaturase): FADS2.
8,11,14-Eicosatrienoyl-CoA => Arachidonyl-CoA. 8,11,14-Eicosatrienoyl-CoA + 2 Ferrocytochrome b5 + Oxygen + 2 H+ <=> Arachidonyl-CoA + 2 Ferricytochrome b5 + 2 H2O (R11059, EC 1.14.19.44). Catalysed by acyl-CoA (8-3)-desaturase (Delta-5 desaturase): 103614699, FADS1, 103614731.
Malonate => Malonyl-CoA. ATP + Malonate + CoA <=> AMP + Diphosphate + Malonyl-CoA (R12300, EC 6.2.1.76, 6.2.1.-). Catalysed by malonyl-CoA/methylmalonyl-CoA synthetase: ACSF3 (103620532).

Other genes on the map
ELOVL2 (103613138): elongation of very long chain fatty acids protein 2 isoform X2 [K10205; EC 2.3.1.199]
ELOVL5 (103619151): elongation of very long chain fatty acids protein 5 [K10244; EC 2.3.1.199]
ELOVL1 (103621936): elongation of very long chain fatty acids protein 1 isoform X2 [K10247; EC 2.3.1.199]
ELOVL4 (103621459): elongation of very long chain fatty acids protein 4 isoform X1 [K10249; EC 2.3.1.199]
ELOVL7 (103623757): elongation of very long chain fatty acids protein 7 [K10250; EC 2.3.1.199]

Modules complete in this genome
beta-Oxidation, acyl-CoA synthesis (M00086)
Fatty acid elongation in endoplasmic reticulum (M00415)
Fatty acid biosynthesis, initiation (M00082)
Fatty acid biosynthesis, elongation (M00083)
Fatty acid elongation in mitochondria (M00085)
beta-Oxidation (M00087)
beta-Oxidation, peroxisome, VLCFA (M00861)
